Metabolic pathways - Klebsiella sp. MPUS7 (part 3 of 8)
KEGG pathway klp01100
Organism: Klebsiella sp. MPUS7 (Prokaryotes > Bacteria > Enterobacteria > Klebsiella)
Genes are placed on KEGG's reference pathway by orthology. The organism may not use every step.
Only part of this genome's gene assignments is listed here.

## Siroheme biosynthesis, glutamyl-tRNA => siroheme (module M00846, complete in this genome)
Step 8: Sirohydrochlorin <=> Siroheme. Siroheme + 2 H+ <=> Fe2+ + Sirohydrochlorin (R02864, EC 4.99.1.4). Catalysed by uroporphyrin-III C-methyltransferase / precorrin-2 dehydrogenase / sirohydrochlorin ferrochelatase: cobA.

## PreQ1 biosynthesis, GTP => 7-Aminomethyl-7-deazaguanine (module M00988, complete in this genome)
Step 1: GTP <=> Formamidopyrimidine nucleoside triphosphate. Reaction R00428 (folE), as in step 1 of module M00126.
Step 2: Formamidopyrimidine nucleoside triphosphate <=> 2,5-Diaminopyrimidine nucleoside triphosphate. Reaction R05046 (folE), as in step 2 of module M00126.
Step 3: 2,5-Diaminopyrimidine nucleoside triphosphate <=> 2,5-Diamino-6-(5'-triphosphoryl-3',4'-trihydroxy-2'-oxopentyl)-amino-4-oxopyrimidine. Reaction R05048 (folE), as in step 3 of module M00126.
Step 4: 2,5-Diamino-6-(5'-triphosphoryl-3',4'-trihydroxy-2'-oxopentyl)-amino-4-oxopyrimidine <=> 7,8-Dihydroneopterin 3'-triphosphate. Reaction R04639 (folE), as in step 4 of module M00126.
Step 5: 7,8-Dihydroneopterin 3'-triphosphate <=> 6-Carboxy-5,6,7,8-tetrahydropterin. 7,8-Dihydroneopterin 3'-triphosphate + H2O <=> 6-Carboxy-5,6,7,8-tetrahydropterin + Acetaldehyde + Triphosphate (R09959, EC 4.1.2.50). Catalysed by 6-pyruvoyltetrahydropterin/6-carboxytetrahydropterin synthase: queD (GUC22_05055).
Step 6: 6-Carboxy-5,6,7,8-tetrahydropterin <=> 7-Carboxy-7-carbaguanine. 6-Carboxy-5,6,7,8-tetrahydropterin <=> 7-Carboxy-7-carbaguanine + Ammonia (R10002, EC 4.3.99.3). Catalysed by 7-carboxy-7-deazaguanine synthase: queE (GUC22_05050).
Step 7: 7-Carboxy-7-carbaguanine <=> 7-Cyano-7-carbaguanine. 2 ATP + Ammonia + 7-Carboxy-7-carbaguanine <=> 2 AMP + 2 Diphosphate + 7-Cyano-7-carbaguanine (R09978, EC 6.3.4.20). Catalysed by 7-cyano-7-deazaguanine synthase: queC (GUC22_20730).
Step 8: 7-Cyano-7-carbaguanine <=> 7-Aminomethyl-7-carbaguanine. 7-Aminomethyl-7-carbaguanine + 2 NADP+ <=> 7-Cyano-7-carbaguanine + 2 NADPH + 2 H+ (R07605, EC 1.7.1.13). Catalysed by 7-cyano-7-deazaguanine reductase: queF (GUC22_04970).

## UDP-MurNAc biosynthesis, Fru-6P => UDP-MurNAc (module M00995, complete in this genome)
Step 1: D-Fructose 6-phosphate <=> D-Glucosamine 6-phosphate. L-Glutamine + D-Fructose 6-phosphate <=> L-Glutamate + D-Glucosamine 6-phosphate (R00768, EC 2.6.1.16). Catalysed by glutamine---fructose-6-phosphate transaminase (isomerizing): glmS (GUC22_27100).
Step 2: D-Glucosamine 6-phosphate <=> alpha-D-Glucosamine 1-phosphate. alpha-D-Glucosamine 1-phosphate <=> D-Glucosamine 6-phosphate (R02060, EC 5.4.2.10). Catalysed by phosphoglucosamine mutase: glmM (GUC22_02765).
Step 3: alpha-D-Glucosamine 1-phosphate <=> N-Acetyl-alpha-D-glucosamine 1-phosphate. Acetyl-CoA + alpha-D-Glucosamine 1-phosphate <=> CoA + N-Acetyl-alpha-D-glucosamine 1-phosphate (R05332, EC 2.3.1.157). Catalysed by bifunctional UDP-N-acetylglucosamine pyrophosphorylase / glucosamine-1-phosphate N-acetyltransferase: glmU (GUC22_27095).
Step 4: N-Acetyl-alpha-D-glucosamine 1-phosphate <=> UDP-N-acetyl-alpha-D-glucosamine. UTP + N-Acetyl-alpha-D-glucosamine 1-phosphate <=> Diphosphate + UDP-N-acetyl-alpha-D-glucosamine (R00416, EC 2.7.7.23). Catalysed by bifunctional UDP-N-acetylglucosamine pyrophosphorylase / glucosamine-1-phosphate N-acetyltransferase: glmU.
Step 5: UDP-N-acetyl-alpha-D-glucosamine <=> UDP-N-acetyl-3-(1-carboxyvinyl)-D-glucosamine. Phosphoenolpyruvate + UDP-N-acetyl-alpha-D-glucosamine <=> UDP-N-acetyl-3-(1-carboxyvinyl)-D-glucosamine + Orthophosphate (R00660, EC 2.5.1.7). Catalysed by UDP-N-acetylglucosamine 1-carboxyvinyltransferase: murA (GUC22_02700).
Step 6: UDP-N-acetyl-3-(1-carboxyvinyl)-D-glucosamine <=> UDP-N-acetylmuramate. UDP-N-acetylmuramate + NAD+ <=> UDP-N-acetyl-3-(1-carboxyvinyl)-D-glucosamine + NADH + H+ (R03191, EC 1.3.1.98). Catalysed by UDP-N-acetylmuramate dehydrogenase: murB (GUC22_25800). Alternatively: UDP-N-acetylmuramate + NADP+ <=> UDP-N-acetyl-3-(1-carboxyvinyl)-D-glucosamine + NADPH + H+ (R03192, EC 1.3.1.98). Catalysed by UDP-N-acetylmuramate dehydrogenase: murB.

## Riboflavin biosynthesis, plants and bacteria, GTP => riboflavin/FMN/FAD (module M00125, complete in this genome)
Step 1: GTP <=> 2,5-Diamino-6-(5-phospho-D-ribosylamino)pyrimidin-4(3H)-one. GTP + 4 H2O <=> Formate + 2,5-Diamino-6-(5-phospho-D-ribosylamino)pyrimidin-4(3H)-one + 2 Orthophosphate (R00425, EC 3.5.4.25). Catalysed by GTP cyclohydrolase II: ribA (GUC22_15115).
Step 2: 2,5-Diamino-6-(5-phospho-D-ribosylamino)pyrimidin-4(3H)-one <=> 5-Amino-6-(5'-phosphoribosylamino)uracil. 2,5-Diamino-6-(5-phospho-D-ribosylamino)pyrimidin-4(3H)-one + H2O <=> 5-Amino-6-(5'-phosphoribosylamino)uracil + Ammonia (R03459, EC 3.5.4.26). Catalysed by diaminohydroxyphosphoribosylaminopyrimidine deaminase / 5-amino-6-(5-phosphoribosylamino)uracil reductase: ribD (GUC22_20935).
Step 3: 5-Amino-6-(5'-phosphoribosylamino)uracil <=> 5-Amino-6-(5'-phospho-D-ribitylamino)uracil. 5-Amino-6-(5'-phospho-D-ribitylamino)uracil + NADP+ <=> 5-Amino-6-(5'-phosphoribosylamino)uracil + NADPH + H+ (R03458, EC 1.1.1.193). Catalysed by diaminohydroxyphosphoribosylaminopyrimidine deaminase / 5-amino-6-(5-phosphoribosylamino)uracil reductase: ribD.
Step 4: 5-Amino-6-(5'-phospho-D-ribitylamino)uracil <=> 5-Amino-6-(1-D-ribitylamino)uracil. 5-Amino-6-(5'-phospho-D-ribitylamino)uracil + H2O <=> 5-Amino-6-(1-D-ribitylamino)uracil + Orthophosphate (R07280, EC 3.1.3.104). Catalysed by FMN hydrolase / 5-amino-6-(5-phospho-D-ribitylamino)uracil phosphatase: yigB (GUC22_26005).
Step 5: New starting compound: D-Ribulose 5-phosphate <=> L-3,4-Dihydroxybutan-2-one 4-phosphate. D-Ribulose 5-phosphate <=> L-3,4-Dihydroxybutan-2-one 4-phosphate + Formate (R07281, EC 4.1.99.12). Catalysed by 3,4-dihydroxy 2-butanone 4-phosphate synthase: ribB (GUC22_03425).
Step 6: 5-Amino-6-(1-D-ribitylamino)uracil + L-3,4-Dihydroxybutan-2-one 4-phosphate <=> 6,7-Dimethyl-8-(D-ribityl)lumazine. 5-Amino-6-(1-D-ribitylamino)uracil + L-3,4-Dihydroxybutan-2-one 4-phosphate <=> 6,7-Dimethyl-8-(D-ribityl)lumazine + 2 H2O + Orthophosphate (R04457, EC 2.5.1.78). Catalysed by 6,7-dimethyl-8-ribityllumazine synthase: ribE (GUC22_20930).
Step 7: 6,7-Dimethyl-8-(D-ribityl)lumazine <=> Riboflavin. Reaction R00066.
Step 8: Riboflavin <=> FMN. Reaction R00549.
Step 9: FMN <=> FAD. Reaction R00161.

## Citrate cycle, first carbon oxidation, oxaloacetate => 2-oxoglutarate (module M00010, complete in this genome)
Step 1: Oxaloacetate + Acetyl-CoA <=> Citrate. Reaction R00351.
Step 2: Citrate <=> Isocitrate. Citrate <=> cis-Aconitate + H2O (R01325, EC 4.2.1.3). Catalysed by aconitate hydratase 2 / 2-methylisocitrate dehydratase: acnB (GUC22_16875), acnB (GUC22_22330); aconitate hydratase A / 2-methylisocitrate dehydratase: acnA (GUC22_15120). Then: Isocitrate <=> cis-Aconitate + H2O (R01900, EC 4.2.1.3). Catalysed by aconitate hydratase 2 / 2-methylisocitrate dehydratase: acnB; aconitate hydratase A / 2-methylisocitrate dehydratase: acnA. Alternatively: Citrate <=> Isocitrate (R01324, EC 4.2.1.3). Catalysed by aconitate hydratase 2 / 2-methylisocitrate dehydratase: acnB; aconitate hydratase A / 2-methylisocitrate dehydratase: acnA.
Step 3: Isocitrate <=> 2-Oxoglutarate. Isocitrate + NADP+ <=> Oxalosuccinate + NADPH + H+ (R01899, EC 1.1.1.42). Catalysed by isocitrate dehydrogenase: GUC22_15955. Then: Oxalosuccinate <=> 2-Oxoglutarate + CO2 (R00268, EC 1.1.1.42). Catalysed by isocitrate dehydrogenase: GUC22_15955. Alternatively: Isocitrate + NADP+ <=> 2-Oxoglutarate + CO2 + NADPH + H+ (R00267, EC 1.1.1.42). Catalysed by isocitrate dehydrogenase: GUC22_15955.

## Citrate cycle, second carbon oxidation, 2-oxoglutarate => oxaloacetate (module M00011, complete in this genome)
Step 1: 2-Oxoglutarate + Enzyme N6-(lipoyl)lysine => [Dihydrolipoyllysine-residue succinyltransferase] S-succinyldihydrolipoyllysine. 2-Oxoglutarate + Thiamin diphosphate <=> 3-Carboxy-1-hydroxypropyl-ThPP + CO2 (R00621, EC 1.2.4.2). Catalysed by 2-oxoglutarate dehydrogenase E1 component: sucA (GUC22_18865). Then: 3-Carboxy-1-hydroxypropyl-ThPP + Enzyme N6-(lipoyl)lysine <=> [Dihydrolipoyllysine-residue succinyltransferase] S-succinyldihydrolipoyllysine + Thiamin diphosphate (R03316, EC 1.2.4.2). Catalysed by 2-oxoglutarate dehydrogenase E1 component: sucA. Alternatively: 2-Oxoglutarate + Enzyme N6-(lipoyl)lysine <=> [Dihydrolipoyllysine-residue succinyltransferase] S-succinyldihydrolipoyllysine + CO2 (R01700, EC 1.2.4.2). Catalysed by 2-oxoglutarate dehydrogenase E1 component: sucA.
Step 2: [Dihydrolipoyllysine-residue succinyltransferase] S-succinyldihydrolipoyllysine => Succinyl-CoA + Enzyme N6-(dihydrolipoyl)lysine. Succinyl-CoA + Enzyme N6-(dihydrolipoyl)lysine <=> CoA + [Dihydrolipoyllysine-residue succinyltransferase] S-succinyldihydrolipoyllysine (R02570, EC 2.3.1.61). Catalysed by 2-oxoglutarate dehydrogenase E2 component (dihydrolipoamide succinyltransferase): odhB (GUC22_18860).
Step 3: Enzyme N6-(dihydrolipoyl)lysine <=> Enzyme N6-(lipoyl)lysine. Enzyme N6-(dihydrolipoyl)lysine + NAD+ <=> Enzyme N6-(lipoyl)lysine + NADH + H+ (R07618, EC 1.8.1.4). Catalysed by dihydrolipoyl dehydrogenase: lpdA (GUC22_13220), lpdA (GUC22_22350).
Step 4: Succinyl-CoA <=> Succinate. ATP + Succinate + CoA <=> ADP + Orthophosphate + Succinyl-CoA (R00405, EC 6.2.1.5). Catalysed by succinyl-CoA synthetase alpha subunit: sucD (GUC22_18850); succinyl-CoA synthetase beta subunit: sucC (GUC22_18855).
Step 5: Succinate <=> Fumarate. Quinone + Succinate <=> Hydroquinone + Fumarate (R02164, EC 1.3.5.1). Catalysed by succinate dehydrogenase flavoprotein subunit: sdhA (GUC22_18875); succinate dehydrogenase iron-sulfur subunit: sdhB (GUC22_18870); succinate dehydrogenase cytochrome b subunit: sdhC (GUC22_18885); succinate dehydrogenase membrane anchor subunit: sdhD (GUC22_18880); succinate dehydrogenase flavoprotein subunit: frdA (GUC22_24605); succinate dehydrogenase iron-sulfur subunit: GUC22_24610; succinate dehydrogenase subunit C: frdC (GUC22_24615); succinate dehydrogenase subunit D: frdD (GUC22_24620).
Step 6: Fumarate <=> (S)-Malate. (S)-Malate <=> Fumarate + H2O (R01082, EC 4.2.1.2). Catalysed by fumarate hydratase D: fumD (GUC22_10910); fumarate hydratase, class I: GUC22_11800; fumarate hydratase, class II: fumC (GUC22_11660).
Step 7: (S)-Malate <=> Oxaloacetate. (S)-Malate + NAD+ <=> Oxaloacetate + NADH + H+ (R00342, EC 1.1.1.37). Catalysed by malate dehydrogenase: mdh (GUC22_02490). Alternatively: (S)-Malate + Quinone <=> Oxaloacetate + Hydroquinone (R00361, EC 1.1.5.4). Catalysed by malate dehydrogenase (quinone): mqo (GUC22_07745), mqo (GUC22_11845).

## Gluconeogenesis, oxaloacetate => fructose-6P (module M00003, complete in this genome)
Step 1: Oxaloacetate <=> Phosphoenolpyruvate. ATP + Oxaloacetate <=> ADP + Phosphoenolpyruvate + CO2 (R00341, EC 4.1.1.49). Catalysed by phosphoenolpyruvate carboxykinase (ATP): pckA (GUC22_01800), pckA (GUC22_10290).
Step 2: Phosphoenolpyruvate <=> 2-Phospho-D-glycerate. Reaction R00658.
Step 3: 2-Phospho-D-glycerate <=> 3-Phospho-D-glycerate (R01518, EC 5.4.2.11, 5.4.2.12). Catalysed by 2,3-bisphosphoglycerate-dependent phosphoglycerate mutase: gpmA (GUC22_18670); 2,3-bisphosphoglycerate-independent phosphoglycerate mutase: gpmM (GUC22_00755); 2,3-bisphosphoglycerate-dependent phosphoglycerate mutase: gpmB (GUC22_23120).
Step 4: 3-Phospho-D-glycerate <=> 3-Phospho-D-glyceroyl phosphate. Reaction R01512.
Step 5: 3-Phospho-D-glyceroyl phosphate <=> D-Glyceraldehyde 3-phosphate. D-Glyceraldehyde 3-phosphate + Orthophosphate + NAD+ <=> 3-Phospho-D-glyceroyl phosphate + NADH + H+ (R01061, EC 1.2.1.12). Catalysed by glyceraldehyde 3-phosphate dehydrogenase (phosphorylating): gap (GUC22_14130), gap (GUC22_14350), gapA (GUC22_15540).
Step 6: D-Glyceraldehyde 3-phosphate <=> Glycerone phosphate (R01015, EC 5.3.1.1). Catalysed by triosephosphate isomerase (TIM): tpiA (GUC22_00525).
Step 7: Glycerone phosphate + D-Glyceraldehyde 3-phosphate <=> D-Fructose 1,6-bisphosphate. D-Fructose 1,6-bisphosphate <=> Glycerone phosphate + D-Glyceraldehyde 3-phosphate (R01068, EC 4.1.2.13). Catalysed by fructose-bisphosphate aldolase, class I: fbaB (GUC22_08235).
Step 8: D-Fructose 1,6-bisphosphate <=> D-Fructose 6-phosphate. D-Fructose 1,6-bisphosphate + H2O <=> D-Fructose 6-phosphate + Orthophosphate (R00762, EC 3.1.3.11). Catalysed by fructose-1,6-bisphosphatase II: glpX (GUC22_00545).

## Glycolysis (Embden-Meyerhof pathway), glucose => pyruvate (module M00001, complete in this genome)
Step 1: alpha-D-Glucose <=> alpha-D-Glucose 6-phosphate. Reaction R01786 or R02189 or R09085.
Step 2: alpha-D-Glucose 6-phosphate <=> D-Fructose 6-phosphate. Reaction R13199.
Step 3: D-Fructose 6-phosphate <=> D-Fructose 1,6-bisphosphate. ATP + D-Fructose 6-phosphate <=> ADP + D-Fructose 1,6-bisphosphate (R00756, EC 2.7.1.11). Catalysed by 6-phosphofructokinase 1: pfkA (GUC22_26475), GUC22_26715; 6-phosphofructokinase 2: pfkB (GUC22_10700).
Step 4: D-Fructose 1,6-bisphosphate <=> Glycerone phosphate + D-Glyceraldehyde 3-phosphate. Reaction R01068 (fbaB), as in step 7 of module M00003.
Step 5: Glycerone phosphate <=> D-Glyceraldehyde 3-phosphate. Reaction R01015 (tpiA), as in step 6 of module M00003.
Step 6: D-Glyceraldehyde 3-phosphate <=> 3-Phospho-D-glyceroyl phosphate. Reaction R01061 (gap, gapA), as in step 5 of module M00003.
Step 7: 3-Phospho-D-glyceroyl phosphate <=> 3-Phospho-D-glycerate. Reaction R01512.
Step 8: 3-Phospho-D-glycerate <=> 2-Phospho-D-glycerate. Reaction R01518 (gpmA, gpmM, gpmB), as in step 3 of module M00003.
Step 9: 2-Phospho-D-glycerate <=> Phosphoenolpyruvate. Reaction R00658.
Step 10: Phosphoenolpyruvate <=> Pyruvate. ATP + Pyruvate <=> ADP + Phosphoenolpyruvate (R00200, EC 2.7.1.40). Catalysed by pyruvate kinase: pyk (GUC22_09785), pykF (GUC22_10905).

## Cobalamin biosynthesis, cobyrinate a,c-diamide => cobalamin (module M00122, complete in this genome)
Step 1: Cob(II)yrinate a,c diamide <=> Adenosyl cobyrinate a,c diamide. 2 ATP + 2 Cob(II)yrinate a,c diamide + [Reduced NADPH---hemoprotein reductase] <=> 2 Triphosphate + 2 Adenosyl cobyrinate a,c diamide + [Oxidized NADPH---hemoprotein reductase] (R12184, EC 2.5.1.17). Catalysed by cob(I)alamin adenosyltransferase: cobO (GUC22_15155), cobO (GUC22_18835).
Step 2: Adenosyl cobyrinate a,c diamide <=> Adenosyl cobyrinate hexaamide. Reaction R05225.
Step 3: Adenosyl cobyrinate hexaamide <=> Adenosyl cobinamide. Reaction R07302.
Step 4: Adenosyl cobinamide <=> Adenosyl cobinamide phosphate. Adenosyl cobinamide + ATP <=> Adenosyl cobinamide phosphate + ADP (R05221, EC 2.7.1.156). Catalysed by adenosylcobinamide kinase / adenosylcobinamide-phosphate guanylyltransferase: cobU (GUC22_04830). Alternatively: Adenosyl cobinamide + GTP <=> Adenosyl cobinamide phosphate + GDP (R06558, EC 2.7.1.156). Catalysed by adenosylcobinamide kinase / adenosylcobinamide-phosphate guanylyltransferase: cobU.
Step 5: Adenosyl cobinamide phosphate <=> Adenosine-GDP-cobinamide. Adenosyl cobinamide phosphate + GTP <=> Adenosine-GDP-cobinamide + Diphosphate (R05222, EC 2.7.7.62). Catalysed by adenosylcobinamide kinase / adenosylcobinamide-phosphate guanylyltransferase: cobU.
Step 6: New starting compound: Dimethylbenzimidazole <=> N1-(5-Phospho-alpha-D-ribosyl)-5,6-dimethylbenzimidazole. Nicotinate D-ribonucleotide + Dimethylbenzimidazole <=> Nicotinate + N1-(5-Phospho-alpha-D-ribosyl)-5,6-dimethylbenzimidazole + H+ (R04148, EC 2.4.2.21). Catalysed by nicotinate-nucleotide--dimethylbenzimidazole phosphoribosyltransferase: cobT (GUC22_04835).
Step 7: N1-(5-Phospho-alpha-D-ribosyl)-5,6-dimethylbenzimidazole <=> alpha-Ribazole. Reaction R04594.
Step 8: Adenosine-GDP-cobinamide + alpha-Ribazole <=> Cobamide coenzyme. Cobamide coenzyme + GMP <=> Adenosine-GDP-cobinamide + alpha-Ribazole (R05223, EC 2.7.8.26). Catalysed by adenosylcobinamide-GDP ribazoletransferase: cobS (GUC22_08865).

## Pyridoxal phosphate biosynthesis, erythrose-4P => pyridoxal-P (module M00124, complete in this genome)
Step 1: D-Erythrose 4-phosphate <=> 4-Phospho-D-erythronate. Reaction R01825.
Step 2: 4-Phospho-D-erythronate <=> 2-Oxo-3-hydroxy-4-phosphobutanoate. 4-Phospho-D-erythronate + NAD+ <=> 2-Oxo-3-hydroxy-4-phosphobutanoate + NADH + H+ (R04210, EC 1.1.1.290). Catalysed by erythronate-4-phosphate dehydrogenase: pdxB (GUC22_07235).
Step 3: 2-Oxo-3-hydroxy-4-phosphobutanoate <=> O-Phospho-4-hydroxy-L-threonine. O-Phospho-4-hydroxy-L-threonine + 2-Oxoglutarate <=> 2-Oxo-3-hydroxy-4-phosphobutanoate + L-Glutamate (R05085, EC 2.6.1.52). Catalysed by phosphoserine aminotransferase: serC (GUC22_17505).
Step 4: O-Phospho-4-hydroxy-L-threonine <=> 2-Amino-3-oxo-4-phosphonooxybutyrate. O-Phospho-4-hydroxy-L-threonine + NAD+ <=> 2-Amino-3-oxo-4-phosphonooxybutyrate + NADH + H+ (R05681, EC 1.1.1.262). Catalysed by 4-hydroxythreonine-4-phosphate dehydrogenase: pdxA (GUC22_22785).
Step 5: 2-Amino-3-oxo-4-phosphonooxybutyrate <=> 3-Amino-2-oxopropyl phosphate. 2-Amino-3-oxo-4-phosphonooxybutyrate <=> 3-Amino-2-oxopropyl phosphate + CO2 (R07406, EC 1.1.1.262). Catalysed by 4-hydroxythreonine-4-phosphate dehydrogenase: pdxA.
Step 6: 3-Amino-2-oxopropyl phosphate <=> Pyridoxine phosphate. 3-Amino-2-oxopropyl phosphate + 1-Deoxy-D-xylulose 5-phosphate <=> Pyridoxine phosphate + Orthophosphate + 2 H2O (R05838, EC 2.6.99.2). Catalysed by pyridoxine 5-phosphate synthase: pdxJ (GUC22_06335).
Step 7: Pyridoxine phosphate <=> Pyridoxal phosphate. Pyridoxine phosphate + Oxygen <=> Hydrogen peroxide + Pyridoxal phosphate (R00278, EC 1.4.3.5). Catalysed by pyridoxamine 5'-phosphate oxidase: pdxH (GUC22_11520).

## Trehalose biosynthesis, D-glucose-1P => trehalose (module M00565, complete in this genome)
Step 1: D-Glucose 1-phosphate <=> ADP-glucose. ATP + D-Glucose 1-phosphate <=> Diphosphate + ADP-glucose (R00948, EC 2.7.7.27). Catalysed by glucose-1-phosphate adenylyltransferase: glgC (GUC22_01750).
Step 2: ADP-glucose <=> Amylose. ADP-glucose + Amylose <=> ADP + Amylose (R02421, EC 2.4.1.21). Catalysed by starch synthase: glgA (GUC22_01755).
Step 3: Amylose <=> Starch (R02110, EC 2.4.1.18). Catalysed by 1,4-alpha-glucan branching enzyme: glgB (GUC22_01740).
Step 4: Starch <=> Maltodextrin. Starch + n H2O <=> (n+1) Maltodextrin (R11261, EC 3.2.1.68). Catalysed by isoamylase: glgX (GUC22_13225).
Step 5: Maltodextrin <=> 1-alpha-D-[(1->4)-alpha-D-Glucosyl](n-1)-alpha-D-glucopyranoside (R01824, EC 5.4.99.15). Catalysed by (1->4)-alpha-D-glucan 1-alpha-D-glucosylmutase: treY (GUC22_13230).
Step 6: 1-alpha-D-[(1->4)-alpha-D-Glucosyl](n-1)-alpha-D-glucopyranoside <=> alpha,alpha-Trehalose. 1-alpha-D-[(1->4)-alpha-D-Glucosyl](n-1)-alpha-D-glucopyranoside + H2O <=> alpha,alpha-Trehalose + Maltodextrin (R11256, EC 3.2.1.141). Catalysed by maltooligosyltrehalose trehalohydrolase: treZ (GUC22_13235).

## Shikimate pathway, phosphoenolpyruvate + erythrose-4P => chorismate (module M00022, complete in this genome)
Step 1: Phosphoenolpyruvate + D-Erythrose 4-phosphate <=> 2-Dehydro-3-deoxy-D-arabino-heptonate 7-phosphate. Phosphoenolpyruvate + D-Erythrose 4-phosphate + H2O <=> 2-Dehydro-3-deoxy-D-arabino-heptonate 7-phosphate + Orthophosphate (R01826, EC 2.5.1.54). Catalysed by 3-deoxy-7-phosphoheptulonate synthase: aroF (GUC22_06160), aroH (GUC22_10790).
Step 2: 2-Dehydro-3-deoxy-D-arabino-heptonate 7-phosphate <=> 3-Dehydroquinate. 2-Dehydro-3-deoxy-D-arabino-heptonate 7-phosphate <=> 3-Dehydroquinate + Orthophosphate (R03083, EC 4.2.3.4). Catalysed by 3-dehydroquinate synthase: aroB (GUC22_01865).
Step 3: 3-Dehydroquinate <=> 3-Dehydroshikimate. Reaction R03084.
Step 4: 3-Dehydroshikimate <=> Shikimate. Shikimate + NADP+ <=> 3-Dehydroshikimate + NADPH + H+ (R02413, EC 1.1.1.25). Catalysed by shikimate dehydrogenase: aroE (GUC22_02285).
Step 5: Shikimate <=> Shikimate 3-phosphate. Reaction R02412.
Step 6: Shikimate 3-phosphate <=> 5-O-(1-Carboxyvinyl)-3-phosphoshikimate. Phosphoenolpyruvate + Shikimate 3-phosphate <=> Orthophosphate + 5-O-(1-Carboxyvinyl)-3-phosphoshikimate (R03460, EC 2.5.1.19). Catalysed by 3-phosphoshikimate 1-carboxyvinyltransferase: aroA (GUC22_17500).
Step 7: 5-O-(1-Carboxyvinyl)-3-phosphoshikimate <=> Chorismate. 5-O-(1-Carboxyvinyl)-3-phosphoshikimate <=> Chorismate + Orthophosphate (R01714, EC 4.2.3.5). Catalysed by chorismate synthase: aroC (GUC22_07190).

## ADP-LDmanHep biosynthesis, sedoheptulose-7P => ADP-LDmanHep (module M00064, complete in this genome)
Step 1: Sedoheptulose 7-phosphate <=> D-glycero-beta-D-manno-Heptose 7-phosphate (R05645, EC 5.3.1.28). Catalysed by D-sedoheptulose 7-phosphate isomerase: lpcA (GUC22_21775).
Step 2: D-glycero-beta-D-manno-Heptose 7-phosphate <=> D-glycero-beta-D-manno-Heptose 1,7-bisphosphate. ATP + D-glycero-beta-D-manno-Heptose 7-phosphate <=> ADP + D-glycero-beta-D-manno-Heptose 1,7-bisphosphate (R05646, EC 2.7.1.167). Catalysed by D-beta-D-heptose 7-phosphate kinase / D-beta-D-heptose 1-phosphate adenosyltransferase: hldE (GUC22_03410).
Step 3: D-glycero-beta-D-manno-Heptose 1,7-bisphosphate <=> D-glycero-beta-D-manno-Heptose 1-phosphate. D-glycero-beta-D-manno-Heptose 1,7-bisphosphate + H2O <=> D-glycero-beta-D-manno-Heptose 1-phosphate + Orthophosphate (R05647, EC 3.1.3.82). Catalysed by D-glycero-D-manno-heptose 1,7-bisphosphate phosphatase: gmhB (GUC22_21875).
Step 4: D-glycero-beta-D-manno-Heptose 1-phosphate <=> ADP-D-glycero-beta-D-manno-heptose. ATP + D-glycero-beta-D-manno-Heptose 1-phosphate <=> Diphosphate + ADP-D-glycero-beta-D-manno-heptose (R05644, EC 2.7.7.70). Catalysed by D-beta-D-heptose 7-phosphate kinase / D-beta-D-heptose 1-phosphate adenosyltransferase: hldE.
Step 5: ADP-D-glycero-beta-D-manno-heptose <=> ADP-L-glycero-beta-D-manno-heptose (R05176, EC 5.1.3.20). Catalysed by ADP-L-glycero-D-manno-heptose 6-epimerase: rfaD (GUC22_00725).

## Glyoxylate cycle (module M00012, complete in this genome)
Step 1: Acetyl-CoA + Oxaloacetate <=> Citrate. Reaction R00351.
Step 2: Citrate <=> cis-Aconitate. Reaction R01325 (acnB, acnA), as in step 2 of module M00010.
Step 3: cis-Aconitate <=> Isocitrate. Reaction R01900 (acnB, acnA), as in step 2 of module M00010.
Step 4: Isocitrate <=> Glyoxylate. Isocitrate <=> Succinate + Glyoxylate (R00479, EC 4.1.3.1). Catalysed by isocitrate/methylisocitrate lyase: aceA (GUC22_25575).
Step 5: Acetyl-CoA + Glyoxylate <=> (S)-Malate. (S)-Malate + CoA <=> Acetyl-CoA + H2O + Glyoxylate (R00472, EC 2.3.3.9). Catalysed by malate synthase: aceB (GUC22_25580).
Step 6: (S)-Malate <=> Oxaloacetate. Reaction R00342 (mdh), as in step 7 of module M00011.

## NAD biosynthesis, aspartate => quinolinate => NAD (module M00115, complete in this genome)
Step 1: L-Aspartate <=> Iminoaspartate. L-Aspartate + Oxygen <=> Iminoaspartate + Hydrogen peroxide (R00481, EC 1.4.3.16). Catalysed by L-aspartate oxidase: nadB (GUC22_06280).
Step 2: Iminoaspartate <=> Quinolinate. Quinolinate + 2 H2O + Orthophosphate <=> Iminoaspartate + Glycerone phosphate (R04292, EC 2.5.1.72). Catalysed by quinolinate synthase: nadA (GUC22_18695).
Step 3: Quinolinate <=> Nicotinate D-ribonucleotide. Nicotinate D-ribonucleotide + Diphosphate + CO2 <=> Quinolinate + 5-Phospho-alpha-D-ribose 1-diphosphate (R03348, EC 2.4.2.19). Catalysed by nicotinate-nucleotide pyrophosphorylase (carboxylating): nadC (GUC22_22395).
Step 4: Nicotinate D-ribonucleotide <=> Deamino-NAD+. ATP + Nicotinate D-ribonucleotide <=> Diphosphate + Deamino-NAD+ (R03005, EC 2.7.7.1, 2.7.7.18). Catalysed by nicotinate-nucleotide adenylyltransferase: nadD (GUC22_19235); HTH-type transcriptional regulator, transcriptional repressor of NAD biosynthesis genes: nadR (GUC22_23145).
Step 5: Deamino-NAD+ <=> NAD+. ATP + Deamino-NAD+ + Ammonia <=> AMP + Diphosphate + NAD+ (R00189, EC 6.3.1.5). Catalysed by NAD+ synthase: nadE (GUC22_15340).

## Biotin biosynthesis, pimeloyl-ACP/CoA => biotin (module M00123, complete in this genome)
Step 1: Pimeloyl-[acyl-carrier protein] <=> 8-Amino-7-oxononanoate. Pimeloyl-[acyl-carrier protein] + L-Alanine <=> 8-Amino-7-oxononanoate + Acyl-carrier protein + CO2 (R10124, EC 2.3.1.47). Catalysed by 8-amino-7-oxononanoate synthase: bioF (GUC22_18510).
Step 2: New starting compound: Pimeloyl-CoA <=> 8-Amino-7-oxononanoate. Pimeloyl-CoA + L-Alanine <=> 8-Amino-7-oxononanoate + CoA + CO2 (R03210, EC 2.3.1.47). Catalysed by 8-amino-7-oxononanoate synthase: bioF.
Step 3: 8-Amino-7-oxononanoate <=> 7,8-Diaminononanoate. S-Adenosyl-L-methionine + 8-Amino-7-oxononanoate <=> S-Adenosyl-4-methylthio-2-oxobutanoate + 7,8-Diaminononanoate (R03231, EC 2.6.1.62). Catalysed by adenosylmethionine---8-amino-7-oxononanoate aminotransferase: bioA (GUC22_18520).
Step 4: 7,8-Diaminononanoate <=> Dethiobiotin. ATP + 7,8-Diaminononanoate + CO2 <=> ADP + Orthophosphate + Dethiobiotin (R03182, EC 6.3.3.3). Catalysed by dethiobiotin synthetase: bioD (GUC22_11955), bioD (GUC22_18500).
Step 5: Dethiobiotin <=> Biotin. Dethiobiotin + Sulfur donor + 2 S-Adenosyl-L-methionine + 2 e- + 2 H+ <=> Biotin + 2 L-Methionine + 2 5'-Deoxyadenosine (R01078, EC 2.8.1.6). Catalysed by biotin synthase: bioB (GUC22_18515).

## Arginine succinyltransferase pathway, arginine => glutamate (module M00879, complete in this genome)
Step 1: L-Arginine <=> N2-Succinyl-L-arginine. Succinyl-CoA + L-Arginine <=> CoA + N2-Succinyl-L-arginine (R00832, EC 2.3.1.109). Catalysed by arginine N-succinyltransferase: astA (GUC22_15380).
Step 2: N2-Succinyl-L-arginine <=> N2-Succinyl-L-ornithine. N2-Succinyl-L-arginine + 2 H2O <=> N2-Succinyl-L-ornithine + CO2 + 2 Ammonia (R04189, EC 3.5.3.23). Catalysed by succinylarginine dihydrolase: astB (GUC22_15370).
Step 3: N2-Succinyl-L-ornithine <=> N-Succinyl-L-glutamate 5-semialdehyde. N2-Succinyl-L-ornithine + 2-Oxoglutarate <=> N-Succinyl-L-glutamate 5-semialdehyde + L-Glutamate (R04217, EC 2.6.1.81). Catalysed by succinylornithine aminotransferase: astC (GUC22_15385).
Step 4: N-Succinyl-L-glutamate 5-semialdehyde <=> N-Succinyl-L-glutamate. N-Succinyl-L-glutamate 5-semialdehyde + NAD+ + H2O <=> N-Succinyl-L-glutamate + NADH + H+ (R05049, EC 1.2.1.71). Catalysed by succinylglutamic semialdehyde dehydrogenase: astD (GUC22_15375).
Step 5: N-Succinyl-L-glutamate <=> L-Glutamate. N-Succinyl-L-glutamate + H2O <=> L-Glutamate + Succinate (R00411, EC 3.5.1.96). Catalysed by succinylglutamate desuccinylase: astE (GUC22_15365).

## Pyrimidine degradation, uracil => 3-hydroxypropanoate (module M00939, complete in this genome)
Step 1: Uracil <=> (Z)-3-Ureidoacrylate peracid. Uracil + Reduced FMN + Oxygen <=> (Z)-3-Ureidoacrylate peracid + FMN (R09936, EC 1.14.99.46). Catalysed by pyrimidine oxygenase: rutA (GUC22_16495); flavin reductase: rutF (GUC22_16520).
Step 2: (Z)-3-Ureidoacrylate peracid <=> (Z)-3-Peroxyaminoacrylate. (Z)-3-Ureidoacrylate peracid + H2O <=> (Z)-3-Peroxyaminoacrylate + Carbamate (R09947, EC 3.5.1.110). Catalysed by ureidoacrylate peracid hydrolase: rutB (GUC22_16500).
Step 3: (Z)-3-Peroxyaminoacrylate <=> Aminoacrylate (R09982). Catalysed by aminoacrylate peracid reductase: rutC (GUC22_16505).
Step 4: Aminoacrylate <=> 3-Oxopropanoate. Aminoacrylate + H2O <=> 3-Oxopropanoate + Ammonia (R09983, EC 3.5.1.-). Catalysed by aminoacrylate hydrolase: rutD (GUC22_16510).
Step 5: 3-Oxopropanoate <=> 3-Hydroxypropanoate. 3-Hydroxypropanoate + NADP+ <=> 3-Oxopropanoate + NADPH + H+ (R09289, EC 1.1.1.-). Catalysed by 3-hydroxy acid dehydrogenase / malonic semialdehyde reductase: ydfG (GUC22_12040).

## Tryptophan biosynthesis, chorismate => tryptophan (module M00023, complete in this genome)
Step 1: Chorismate <=> Anthranilate. Chorismate + Ammonia <=> Anthranilate + Pyruvate + H2O (R00985, EC 4.1.3.27). Catalysed by anthranilate synthase/phosphoribosyltransferase: trpD (GUC22_15200). Alternatively: Chorismate + L-Glutamine <=> Anthranilate + Pyruvate + L-Glutamate (R00986, EC 4.1.3.27). Catalysed by anthranilate synthase/phosphoribosyltransferase: trpD.
Step 2: Anthranilate <=> N-(5-Phospho-D-ribosyl)anthranilate. N-(5-Phospho-D-ribosyl)anthranilate + Diphosphate <=> Anthranilate + 5-Phospho-alpha-D-ribose 1-diphosphate (R01073, EC 2.4.2.18). Catalysed by anthranilate synthase/phosphoribosyltransferase: trpD.
Step 3: N-(5-Phospho-D-ribosyl)anthranilate <=> 1-(2-Carboxyphenylamino)-1-deoxy-D-ribulose 5-phosphate. Reaction R03509.
Step 4: 1-(2-Carboxyphenylamino)-1-deoxy-D-ribulose 5-phosphate <=> Indoleglycerol phosphate. Reaction R03508.
Step 5: Indoleglycerol phosphate <=> L-Tryptophan. L-Serine + Indoleglycerol phosphate <=> L-Tryptophan + D-Glyceraldehyde 3-phosphate + H2O (R02722, EC 4.2.1.20). Catalysed by tryptophan synthase alpha chain: trpA (GUC22_15215).

## Ornithine biosynthesis, glutamate => ornithine (module M00028, complete in this genome)
Step 1: L-Glutamate <=> N-Acetyl-L-glutamate. Reaction R00259.
Step 2: N-Acetyl-L-glutamate <=> N-Acetyl-L-glutamate 5-phosphate. ATP + N-Acetyl-L-glutamate <=> ADP + N-Acetyl-L-glutamate 5-phosphate (R02649, EC 2.7.2.8). Catalysed by acetylglutamate kinase: argB (GUC22_26360).
Step 3: N-Acetyl-L-glutamate 5-phosphate <=> N-Acetyl-L-glutamate 5-semialdehyde. N-Acetyl-L-glutamate 5-semialdehyde + Orthophosphate + NADP+ <=> N-Acetyl-L-glutamate 5-phosphate + NADPH + H+ (R03443, EC 1.2.1.38). Catalysed by N-acetyl-gamma-glutamyl-phosphate reductase: argC (GUC22_26365).
Step 4: N-Acetyl-L-glutamate 5-semialdehyde <=> N-Acetylornithine. N-Acetylornithine + 2-Oxoglutarate <=> N-Acetyl-L-glutamate 5-semialdehyde + L-Glutamate (R02283, EC 2.6.1.11). Catalysed by acetylornithine/N-succinyldiaminopimelate aminotransferase: astC.
Step 5: N-Acetylornithine <=> L-Ornithine. N-Acetylornithine + H2O <=> Acetate + L-Ornithine (R00669, EC 3.5.1.16). Catalysed by acetylornithine deacetylase: argE (GUC22_14425), argE (GUC22_26370).
